Galactose metabolism - Clostridium botulinum B Eklund 17B (NRP)
KEGG pathway cbk00052
Organism: Clostridium botulinum B Eklund 17B (NRP) (Prokaryotes > Bacteria > Clostridia > Clostridium)
Derived from the reference map by orthology, which does not show that the pathway is active here.
Class: Metabolism > Carbohydrate metabolism

[Reactions]
  UDP-alpha-D-galactose <=> UDP-glucose. UDP-glucose <=> UDP-alpha-D-galactose (R00291, EC 5.1.3.2). Catalysed by UDP-glucose 4-epimerase: galE (CLL_A1708), CLL_A3241, CLL_A2330.
  D-Tagatose 6-phosphate <=> D-Tagatose 1,6-bisphosphate. D-Tagatose 6-phosphate + ATP <=> D-Tagatose 1,6-bisphosphate + ADP (R03236, EC 2.7.1.11, 2.7.1.144). Catalysed by 6-phosphofructokinase 1: pfkA (CLL_A3337); tagatose 6-phosphate kinase: pfkB (CLL_A3126); ATP-dependent phosphofructokinase / diphosphate-dependent phosphofructokinase: CLL_A0769.
  D-Tagatose 1,6-bisphosphate <=> Glycerone phosphate + D-Glyceraldehyde 3-phosphate (R01069, EC 4.1.2.40). Catalysed by tagatose 1,6-diphosphate aldolase GatY/KbaY: CLL_A3127.
  D-Tagatose 6-phosphate <=> D-Tagatose 1,6-bisphosphate. CTP + D-Tagatose 6-phosphate <=> CDP + D-Tagatose 1,6-bisphosphate (R03237, EC 2.7.1.11). Catalysed by 6-phosphofructokinase 1: pfkA.
  D-Tagatose 6-phosphate <=> D-Tagatose 1,6-bisphosphate. UTP + D-Tagatose 6-phosphate <=> UDP + D-Tagatose 1,6-bisphosphate (R03238, EC 2.7.1.11). Catalysed by 6-phosphofructokinase 1: pfkA.
  D-Tagatose 6-phosphate <=> D-Tagatose 1,6-bisphosphate. ITP + D-Tagatose 6-phosphate <=> IDP + D-Tagatose 1,6-bisphosphate (R03239, EC 2.7.1.11). Catalysed by 6-phosphofructokinase 1: pfkA.
  alpha-D-Glucose <=> alpha-D-Glucose 6-phosphate. ATP + alpha-D-Glucose <=> ADP + alpha-D-Glucose 6-phosphate (R01786, EC 2.7.1.2). Catalysed by glucokinase: CLL_A2056, CLL_A3397.
  Sucrose => D-Glucose + D-Fructose. Sucrose + H2O <=> D-Fructose + D-Glucose (R00801, EC 3.2.1.10, 3.2.1.20, 3.2.1.26). Catalysed by oligo-1,6-glucosidase: CLL_A0135, CLL_A3534; alpha-glucosidase: CLL_A0330; beta-fructofuranosidase: CLL_A3456.
  Raffinose => Melibiose. Raffinose + H2O <=> Melibiose + D-Fructose (R02410, EC 3.2.1.26). Catalysed by beta-fructofuranosidase: CLL_A3456.
  Stachyose => D-Gal alpha 1->6D-Gal alpha 1->6D-Glucose. Stachyose + H2O <=> D-Gal alpha 1->6D-Gal alpha 1->6D-Glucose + D-Fructose (R03635, EC 3.2.1.26). Catalysed by beta-fructofuranosidase: CLL_A3456.
  D-Glucose 1-phosphate <=> UDP-glucose. UTP + D-Glucose 1-phosphate <=> Diphosphate + UDP-glucose (R00289, EC 2.7.7.9). Catalysed by UTP--glucose-1-phosphate uridylyltransferase: galU (CLL_A3172).
  D-Glucose 1-phosphate <=> alpha-D-Glucose 6-phosphate (R00959, EC 5.4.2.2). Catalysed by phosphoglucomutase: CLL_A2461.
  N-Acetyl-D-galactosamine => N-Acetyl-D-galactosamine 6-phosphate. N-Acetyl-D-galactosamine + Protein N(pi)-phospho-L-histidine <=> N-Acetyl-D-galactosamine 6-phosphate + Protein histidine (R08366, EC 2.7.1.-). Catalysed by N-acetylgalactosamine PTS system EIIA component: CLL_A3128; N-acetylgalactosamine PTS system EIIB component: CLL_A3133; N-acetylgalactosamine PTS system EIIC component: CLL_A3132; N-acetylgalactosamine PTS system EIID component: CLL_A3131.
  D-Galactosamine 6-phosphate => D-Tagatose 6-phosphate. D-Galactosamine 6-phosphate + H2O <=> D-Tagatose 6-phosphate + Ammonia (R08365, EC 3.5.99.-). Catalysed by D-galactosamine 6-phosphate deaminase/isomerase: CLL_A3129.
  D-Galactosamine => D-Galactosamine 6-phosphate. D-Galactosamine + Protein N(pi)-phospho-L-histidine <=> D-Galactosamine 6-phosphate + Protein histidine (R08367, EC 2.7.1.-). Catalysed by N-acetylgalactosamine PTS system EIIA component: CLL_A3128.
